AGORA2 Mobiluncus curtisii ATCC 43063: Nucleotide salvage pathway
Organism: Mobiluncus curtisii ATCC 43063
4 reactions and 4 genes.
Reactions are grouped by the subsystem they have in other AGORA2 strains.

- Adenine + 5-Phospho-alpha-D-ribose 1-diphosphate -> AMP + Diphosphate in the cytoplasm. Adenine Phosphoribosyltransferase (EC 2.4.2.7, 2.4.2.8), encoded by g.2215.peg.436.
- Guanine + 5-Phospho-alpha-D-ribose 1-diphosphate -> GMP + Diphosphate in the cytoplasm. Guanine Phosphoribosyltransferase (EC 2.4.2.22, 2.4.2.7, 2.4.2.8), encoded by g.2215.peg.1301.
- Hypoxanthine + 5-Phospho-alpha-D-ribose 1-diphosphate -> IMP + Diphosphate in the cytoplasm. Hypoxanthine Phosphoribosyltransferase (Hypoxanthine) (EC 2.4.2.8), encoded by g.2215.peg.1301.
- 5-Phospho-alpha-D-ribose 1-diphosphate + uracil -> Diphosphate + UMP in the cytoplasm. uracil phosphoribosyltransferase (EC 2.4.2.9), encoded by (g.2215.peg.1479 or g.2215.peg.797) and g.2215.peg.797.

Genes: g.2215.peg.436, g.2215.peg.1301, g.2215.peg.1479, g.2215.peg.797